One subsystem of M_xanthus_V5_efflux_P_E_coli_1-3 (BondonMickael/M_xanthus-E_coli-Predation), a genome-scale metabolic model of an organism or community that the file does not name: 19 reactions and 17 genes.
The model file names no subsystems; reactions are grouped by the subsystem or pathway that their identifiers have in BiGG, VMH, KEGG or MetaCyc, so a group may be only a fragment of its pathway.

1. Dihydroneopterin triphosphate pyrophosphatase, EC 3.6.1.-, 3.6.1.67
   7,8-Dihydroneopterin 3'-triphosphate + H2O → Dihydroneopterin phosphate + 2 H+ + PPi  (cytosol)
   Genes: MXAN_4215

2. 2-Amino-4-hydroxy-6-(erythro-1,2,3-trihydroxypropyl) dihydropteridine triphosphate hydrolase [c], EC 3.5.4.16
   7,8-Dihydroneopterin 3'-triphosphate + H2O ⇌ 2,5-Diamino-6-(5'-triphosphoryl-3',4'-trihydroxy-2'-oxopentyl)- amino-4-oxopyrimidine  (cytosol)
   Genes: MXAN_2955

3. 2,5-Diaminopyrimidine nucleoside triphosphate mutase [c], EC 3.5.4.16
   2,5-Diaminopyrimidine nucleoside triphosphate ⇌ 2,5-Diamino-6-(5'-triphosphoryl-3',4'-trihydroxy-2'-oxopentyl)- amino-4-oxopyrimidine  (cytosol)
   Genes: MXAN_2955

4. 2-Amino-4-hydroxy-6-(erythro-1,2,3-trihydroxypropyl) dihydropteridine triphosphate phosphohydrolase (alkaline optimum) [c], EC 3.1.3.1
   7,8-Dihydroneopterin 3'-triphosphate + 3 H2O → Dihydroneopterin + 3 H+ + 3 Phosphate  (cytosol)
   Genes: (MXAN_4457 and MXAN_1389) or MXAN_1389 or MXAN_1389

5. 2-amino-4-hydroxy-6-(D-erythro-1,2,3-trihydroxypropyl)-7,8-dihydropteridine glycolaldehyde-lyase [c], EC 4.1.2.25
   Dihydroneopterin ⇌ 6-hydroxymethyl dihydropterin + Glycolaldehyde  (cytosol)
   Genes: MXAN_4112 and MXAN_6878

6. ATP:2-amino-4-hydroxy-6-hydroxymethyl-7,8-dihydropteridine 6'-pyrophosphotransferase [c], EC 2.7.6.3
   6-hydroxymethyl dihydropterin + ATP → 2-Amino-4-hydroxy-6-hydroxymethyl-7-8-dihydropteridinediphosphate + AMP  (cytosol)
   Genes: MXAN_5925

7. 2-amino-4-hydroxy-6-hydroxymethyl-7,8-dihydropteridine-diphosphate:4-aminobenzoate 2-amino-4-hydroxydihydropteridine-6-methenyltransferase [c], EC 2.5.1.15
   2-Amino-4-hydroxy-6-hydroxymethyl-7-8-dihydropteridinediphosphate + ABEE → Dihydropteroate + H+ + PPi  (cytosol)
   Genes: MXAN_4353 or MXAN_5925

8. 2-amino-4-hydroxy-6-hydroxymethyl-7,8-dihydropteridine:4-aminobenzoate 2-amino-4-hydroxydihydropteridine-6-methenyltransferase [c], EC 2.5.1.15
   ABEE + 6-hydroxymethyl dihydropterin ⇌ Dihydropteroate + H2O  (cytosol)
   Genes: MXAN_4353 or MXAN_5925

9. 7,8-dihydropteroate:L-glutamate ligase (ADP-forming), EC 6.3.2.12, 6.3.2.17
   ATP + Dihydropteroate + L-Glutamate → ADP + Dihydrofolate + H+ + Phosphate  (cytosol)
   Genes: MXAN_2705

10. chorismate:L-glutamine aminotransferase, EC 2.6.1.85
   Chorismate + L-Glutamine → ADC + L-Glutamate  (cytosol)
   Genes: MXAN_1589 and MXAN_1590

11. 4-amino-4-deoxychorismate pyruvate-lyase, EC 4.1.3.38
   ADC → ABEE + H+ + Pyruvate  (cytosol)
   Genes: MXAN_1588

12. 10-Formyltetrahydrofolate:L-glutamate ligase (ADP-forming), EC 6.3.2.12, 6.3.2.17
   10-Formyltetrahydrofolate + ATP + L-Glutamate → 10-Formyl-THF-L-glutamate + ADP + H+ + Phosphate  (cytosol)
   Genes: MXAN_2705

13. Tetrahydrofolate:L-glutamate gamma-ligase (ADP-forming), EC 6.3.2.17
   ATP + L-Glutamate + Tetrahydrofolate ⇌ ADP + H+ + Phosphate + THF-L-glutamate  (cytosol)
   Genes: MXAN_2705

14. GTP 8,9-hydrolase [c], EC 3.5.4.16
   GTP + H2O → Formamidopyrimidine nucleoside triphosphate  (cytosol)
   Genes: MXAN_2955

15. formamidopyrimidine nucleoside triphosphate amidohydrolase [c], EC 3.5.4.16
   Formamidopyrimidine nucleoside triphosphate + H2O ⇌ 2,5-Diaminopyrimidine nucleoside triphosphate + Formate  (cytosol)
   Genes: MXAN_2955

16. 7-aminomethyl-7-carbaguanine:NADP+ oxidoreductase [c], EC 1.7.1.13
   2 NADP + Base Q ⇌ 3 H+ + 2 NADPH + 7-Cyano-7-deazaguanine  (cytosol)
   Genes: MXAN_6316

17. 7,8-dihydroneopterin 3'-triphosphate acetaldehyde-lyase (6-carboxy-5,6,7,8-tetrahydropterin and triphosphate-forming) [c], EC 4.1.2.50
   7,8-Dihydroneopterin 3'-triphosphate + H2O ⇌ 6-Carboxy-5,6,7,8-tetrahydropterin + Acetaldehyde + H+ + Triphosphate  (cytosol)
   Genes: MXAN_6868 and MXAN_2834

18. 6-carboxy-5,6,7,8-tetrahydropterin ammonia-lyase, EC 4.3.99.3
   6-Carboxy-5,6,7,8-tetrahydropterin + H+ → 7-Carboxy-7-carbaguanine + NH3  (cytosol)
   Genes: MXAN_0478

19. 7-carboxy-7-carbaguanine:ammonia ligase (ADP-forming), EC 6.3.4.20
   7-Carboxy-7-carbaguanine + ATP + NH3 → ADP + H2O + H+ + Phosphate + 7-Cyano-7-deazaguanine  (cytosol)
   Genes: MXAN_6417

Genes: MXAN_4353, MXAN_5925, MXAN_2705, MXAN_4112, MXAN_6878, MXAN_4215, MXAN_2955, MXAN_4457, MXAN_1389, MXAN_1588, MXAN_1589, MXAN_1590, MXAN_6316, MXAN_6417, MXAN_0478, MXAN_6868, MXAN_2834

Subsystem: Folate biosynthesis